One subsystem of Path2Models BMID000000140923, a genome-scale metabolic model of Mycobacterium tuberculosis (strain ATCC 25177 / H37Ra): 11 reactions and 12 genes.
The model assigns no subsystems; reactions are grouped by the KEGG pathway of their KEGG reaction, so a group may be only a fragment of its pathway. Arrows are two-way because the pipeline did not curate directions.

1. Hydrogen selenide:NADP+ oxidoreductase, EC 1.8.1.2, 1.8.1.9
   2 H(+) + 3 H2O + 3 NADP(+) + hydrogen selenide <=> 5 H(+) + selenous acid + 3 NADPH  (intracellular)
   Genes: MRA_3952
   KEGG R03596

2. R09367
   H(+) + selenous acid + 4 glutathione <=> glutathione disulfide(2-) + 3 H2O + selenodiglutathione(2-)  (intracellular)
   KEGG R09367

3. L-selenocysteine selenide-lyase (L-alanine-forming), EC 4.4.1.16
   H(+) + L-alanine zwitterion + an oxidized electron acceptor + hydrogen selenide <=> AH2 + L-selenocysteine zwitterion  (intracellular)
   Genes: MRA_1473
   KEGG R03599

4. O-phosphorylhomoserine:selenocysteine Se-(3-amino-3-carboxypropyl)transferase, EC 2.5.1.-, 2.5.1.48
   H(+) + O-phosphonato-L-homoserine(2-) + L-selenocysteine zwitterion <=> H(+) + L-selenocystathionine + phosphate  (intracellular)
   Genes: MRA_1089
   KEGG R04944

5. O4-succinyl-L-homoserine:L-selenocysteine Se-(3-amino-3-carboxypropyl)transferase, EC 2.5.1.48
   H(+) + L-selenocystathionine + succinate(2-) <=> L-selenocysteine zwitterion + O-succinyl-L-homoserinate(1-)  (intracellular)
   Genes: MRA_1089
   KEGG R04946

6. Selenocystathionine L-homocysteine-lyase (deaminating), EC 4.4.1.8
   2 H(+) + NH4(+) + pyruvate + selenohomocysteine <=> 2 H(+) + L-selenocystathionine + H2O  (intracellular)
   Genes: MRA_0077 or MRA_2311
   KEGG R04941

7. ATP:selenate adenylyltransferase, EC 2.7.7.4
   2 H(+) + selenic acid + ATP <=> 2 H(+) + diphosphate(3-) + adenosine 5'-phosphoselenate  (intracellular)
   Genes: MRA_1293 or MRA_1294 or MetaCyc_GJ8N_1332_MONOMER
   KEGG R04929

8. Selenomethionine:tRNAMet ligase (AMP-forming), EC 6.1.1.10
   diphosphate(3-) + AMP + Sem-tRNA(Met) <=> L-selenomethionine + ATP + tRNA(Met)  (intracellular)
   Genes: MRA_1016
   KEGG R04773

9. 5-methyltetrahydropteroyltri-L-glutamate:L-selenohomocysteine Se-methyltransferase, EC 2.1.1.13, 2.1.1.14
   5 H(+) + L-selenomethionine + tetrahydropteroyltri-L-glutamate(4-) <=> 5 H(+) + selenohomocysteine + 5-methyltetrahydropteroyltri-L-glutamate(4-)  (intracellular)
   Genes: MRA_1142 or MRA_2139 or MetaCyc_GJ8N_1179_MONOMER
   KEGG R09365

10. Se-methyl-L-selenocysteine methaneselenol-lyase (deaminating; pyruvate-forming), EC 4.4.1.16
   H2O + Se-methyl-L-selenocysteine zwitterion <=> NH4(+) + pyruvate + methylselenol  (intracellular)
   Genes: MRA_1473
   KEGG R09366

11. methaneselenol:NADP+ oxidoreductase, EC 1.8.1.9
   2 H2O + 2 NADP(+) + methylselenol <=> 2 H(+) + Methylselenic acid + 2 NADPH  (intracellular)
   Genes: MRA_3952
   KEGG R09372

Genes: MRA_3952, MRA_1016, MRA_1089, MRA_1473, MRA_1293, MRA_1294, MetaCyc_GJ8N_1332_MONOMER, MRA_0077, MRA_2311, MRA_1142, MRA_2139, MetaCyc_GJ8N_1179_MONOMER

Subsystem: Selenocompound metabolism